One subsystem of Generic genome-scale metabolic model of Homo sapiens (QuantitativeBiology/ai-hackathon-humangem), a genome-scale metabolic model of Homo sapiens: 45 reactions and 43 genes.

- [protein]-L-serine + UDP-xylose => H+ + UDP + Xyl-L-Ser-[protein] in the endoplasmic reticulum. protein xylosyltransferase ([protein]-L-serine) (EC 2.4.2.26), encoded by XYLT2 or XYLT1.
- UDP-galactose + Xyl-L-Ser-[protein] => Gal-Xyl-L-Ser-[protein] + H+ + UDP in the Golgi apparatus. beta-1,4-galactosyltransferase (UDP-galactose) (EC 2.4.1.133), encoded by B4GALT7.
- Gal-Xyl-L-Ser-[protein] + UDP-galactose => Gal2-Xyl-L-Ser-[protein] + H+ + UDP in the Golgi apparatus. beta-1,3-galactosyltransferase (Gal-Xyl-L-Ser-[protein]) (EC 2.4.1.134), encoded by B3GALT6.
- Gal2-Xyl-L-Ser-[protein] + UDP-glucuronate => 3-beta-D-glucuronosyl-3-beta-D-galactosyl-4-beta-D-galactosyl-O-beta-D-xylosylprotein + H+ + UDP in the Golgi apparatus. beta-1,3-glucuronyltransferase (Gal2-Xyl-L-Ser-[protein]) (EC 2.4.1.135), encoded by B3GAT1 or B3GAT2 or B3GAT3.
- 3-beta-D-glucuronosyl-3-beta-D-galactosyl-4-beta-D-galactosyl-O-beta-D-xylosylprotein + UDP-N-acetyl-D-galactosamine => chondroitin sulfate precursor (GalNAc-GlcA-(Gal)2-Xyl-L-Ser (protein)) + H+ + UDP in the Golgi apparatus. glucuronylgalactosylproteoglycan 4-beta-N-acetylgalactosaminyltransferase (EC 2.4.1.174), encoded by CSGALNACT1 or CSGALNACT2.
- chondroitin sulfate precursor (GalNAc-GlcA-(Gal)2-Xyl-L-Ser (protein)) + 2 PAPS => chondroitin sulfate A (GalNAc4S-GlcA), B (IdoA2S-GalNAc4S), and E (GalNAc4,6diS-GlcA), precursor 1 + 2 H+ + 2 PAP in the Golgi apparatus. chondroitin 4-sulfotransferase (EC 2.8.2.5, 2.8.2.35), encoded by CHST12 or CHST14 or CHST11 or CHST13.
- chondroitin sulfate A (GalNAc4S-GlcA), B (IdoA2S-GalNAc4S), and E (GalNAc4,6diS-GlcA), precursor 1 + 2 PAPS => chondroitin sulfate E (GalNAc4,6diS-GlcA), precursor 2 + 2 H+ + 2 PAP in the Golgi apparatus. carbohydrate sulfotransferase (EC 2.8.2.17), encoded by CHST7.
- chondroitin sulfate E (GalNAc4,6diS-GlcA), precursor 2 + UDP-glucuronate => chondroitin sulfate E (GalNAc4,6diS-GlcA), precursor 3 + H+ + UDP in the Golgi apparatus. glucuronosyl-N-acetylgalactosaminyl-proteoglycan 4-beta-N-acetylgalactosaminyltransferase (EC 2.4.1.175, 2.4.1.226), encoded by CHPF2 or CHPF or CHSY1 or CHSY3.
- chondroitin sulfate E (GalNAc4,6diS-GlcA), precursor 3 + UDP-N-acetylglucosamine => chondroitin sulfate E (GalNAc4,6diS-GlcA), precursor 4 + H+ + UDP in the Golgi apparatus. N-acetylgalactosaminyl-proteoglycan 3-beta-glucuronosyltransferase (EC 2.4.1.226), encoded by CHPF or CHSY1 or CSGALNACT1 or CSGALNACT2 or CHSY3.
- chondroitin sulfate E (GalNAc4,6diS-GlcA), precursor 4 + PAPS => chondroitin sulfate E (GalNAc4,6diS-GlcA), precursor 5a + H+ + PAP in the Golgi apparatus. carbohydrate sulfotransferase (chondroitin sulfate E) (EC 2.8.2.-), encoded by CHST12 or CHST14 or CHST11 or CHST13.
- chondroitin sulfate E (GalNAc4,6diS-GlcA), precursor 5a + PAPS => chondroitin sulfate E (GalNAc4,6diS-GlcA) proteoglycan + H+ + PAP in the Golgi apparatus. carbohydrate sulfotransferase (chondroitin sulfate E) (EC 2.8.2.17), encoded by CHST7.
- chondroitin sulfate E (GalNAc4,6diS-GlcA), precursor 4 + PAPS => chondroitin sulfate E (GalNAc4,6diS-GlcA), precursor 5b + H+ + PAP in the Golgi apparatus. carbohydrate sulfotransferase (chondroitin sulfate E) (EC 2.8.2.17, 2.8.2.33), encoded by CHST3 or CHST7 or CHST15.
- chondroitin sulfate E (GalNAc4,6diS-GlcA), precursor 5b + PAPS => chondroitin sulfate E (GalNAc4,6diS-GlcA) proteoglycan + H+ + PAP in the Golgi apparatus. chondroitin sulfate E (GalNAc4,6diS-GlcA), precursor 5b sulfation, no gene assigned. PMID 10956661.
- chondroitin sulfate A (GalNAc4S-GlcA), B (IdoA2S-GalNAc4S), and E (GalNAc4,6diS-GlcA), precursor 1 + UDP-glucuronate => chondroitin sulfate A (GalNAc4S-GlcA) and B (IdoA2S-GalNAc4S), precursor 2 + H+ + UDP in the Golgi apparatus. chondroitin sulfate A to chondroitin sulfate A (GalNAc4S-GlcA)... conversion (EC 2.4.1.175, 2.4.1.226), encoded by CHPF2 or CHPF or CHSY1 or CHSY3.
- chondroitin sulfate A (GalNAc4S-GlcA) and B (IdoA2S-GalNAc4S), precursor 2 + UDP-N-acetylglucosamine => chondroitin sulfate A (GalNAc4S-GlcA) and B (IdoA2S-GalNAc4S), precursor 3 + H+ + UDP in the Golgi apparatus. N-acetylgalactosaminyl-proteoglycan 3-beta-glucuronosyltransferase (EC 2.4.1.226), encoded by CHPF or CHSY1 or CSGALNACT1 or CSGALNACT2 or CHSY3.
- chondroitin sulfate A (GalNAc4S-GlcA) and B (IdoA2S-GalNAc4S), precursor 3 => chondroitin sulfate B (IdoA2S-GalNAc4S), precursor 4 in the Golgi apparatus. chondroitin sulfate A... to chondroitin sulfate B... conversion, no gene assigned.
- chondroitin sulfate B (IdoA2S-GalNAc4S), precursor 4 + PAPS => chondroitin sulfate B (IdoA2S-GalNAc4s), precursor 5 + H+ + PAP in the Golgi apparatus. carbohydrate sulfotransferase (chondroitin sulfate B) (EC 2.8.2.5, 2.8.2.35), encoded by CHST12 or CHST14 or CHST11 or CHST13.
- chondroitin sulfate B (IdoA2S-GalNAc4s), precursor 5 + PAPS => chondroitin sulfate B - dermatan sulfate (IdoA2S-GalNAc4S) proteoglycan + H+ + PAP in the Golgi apparatus. chondroitin-glucuronate 5-epimerase (chondroitin sulfate B) (EC 5.1.3.19, 2.8.2.-), encoded by DSE or UST.
- chondroitin sulfate A (GalNAc4S-GlcA) and B (IdoA2S-GalNAc4S), precursor 3 + PAPS => chondroitin sulfate A (GalNAc4S-GlcA) proteoglycan + H+ + PAP in the Golgi apparatus. carbohydrate sulfotransferase (EC 2.8.2.-), encoded by CHST12 or CHST14 or CHST11 or CHST13.
- chondroitin sulfate precursor (GalNAc-GlcA-(Gal)2-Xyl-L-Ser (protein)) + 2 PAPS => chondroitin sulfate C (GalNAc6S-GlcA) and D (GlcNAc6S-GlcA2S), precursor 1 + 2 H+ + 2 PAP in the Golgi apparatus. chondroitin 6-sulfotransferase (EC 2.8.2.17, 2.8.2.33), encoded by CHST3 or CHST7 or CHST15.
- chondroitin sulfate C (GalNAc6S-GlcA) and D (GlcNAc6S-GlcA2S), precursor 1 + 2 PAPS => chondroitin sulfate E (GalNAc4,6diS-GlcA), precursor 2 + 2 H+ + 2 PAP in the Golgi apparatus. chondroitin sulfate C (GalNAc6S-GlcA)... sulfation, no gene assigned.
- chondroitin sulfate C (GalNAc6S-GlcA) and D (GlcNAc6S-GlcA2S), precursor 1 + UDP-glucuronate => chondroitin sulfate C (GalNAc6S-GlcA), precursor 2 + H+ + UDP in the Golgi apparatus. chondroitin sulfate C (GalNAc6S-GlcA)... to chondroitin sulfate C conversion (EC 2.4.1.175, 2.4.1.226), encoded by CHPF2 or CHPF or CHSY1 or CHSY3.
- chondroitin sulfate C (GalNAc6S-GlcA), precursor 2 + UDP-N-acetylglucosamine => chondroitin sulfate C (GalNAc6S-GlcA), precursor 3 + H+ + UDP in the Golgi apparatus. N-acetylgalactosaminyl-proteoglycan 3-beta-glucuronosyltransferase (EC 2.4.1.226), encoded by CHPF or CHSY1 or CSGALNACT1 or CSGALNACT2 or CHSY3.
- chondroitin sulfate C (GalNAc6S-GlcA), precursor 3 + PAPS => chondroitin sulfate C (GalNAc6S-GlcA) proteoglycan + H+ + PAP in the Golgi apparatus. carbohydrate sulfotransferase (chondroitin sulfate C) (EC 2.8.2.17, 2.8.2.33), encoded by CHST3 or CHST7 or CHST15.
- chondroitin sulfate C (GalNAc6S-GlcA) and D (GlcNAc6S-GlcA2S), precursor 1 + PAPS => chondroitin sulfate D (GlcNAc6S-GlcA2S) precursor 2 + H+ + PAP in the Golgi apparatus. uronyl 2-sulfotransferase (EC 2.8.2.-), encoded by UST.
- chondroitin sulfate D (GlcNAc6S-GlcA2S) precursor 2 + UDP-glucuronate => chondroitin sulfate D (GlcNAc6S-GlcA2S), precursor 3 + H+ + UDP in the Golgi apparatus. chondroitin sulfate D (GlcNAc6S-GlcA2S)... to chondroitin sulfate D conversion (EC 2.4.1.175, 2.4.1.226), encoded by CHPF2 or CHPF or CHSY1 or CHSY3.
- chondroitin sulfate D (GlcNAc6S-GlcA2S), precursor 3 + UDP-N-acetylglucosamine => chondroitin sulfate D (GlcNAc6S-GlcA2S), precursor 4 + H+ + UDP in the Golgi apparatus. N-acetylgalactosaminyl-proteoglycan 3-beta-glucuronosyltransferase (EC 2.4.1.226), encoded by CHPF or CHSY1 or CSGALNACT1 or CSGALNACT2 or CHSY3.
- chondroitin sulfate D (GlcNAc6S-GlcA2S), precursor 4 + PAPS => chondroitin sulfate D (GlcNAc6S-GlcA2S), precursor 5 + H+ + PAP in the Golgi apparatus. carbohydrate sulfotransferase (chondroitin sulfate D) (EC 2.8.2.17, 2.8.2.33), encoded by CHST3 or CHST7 or CHST15.
- chondroitin sulfate D (GlcNAc6S-GlcA2S), precursor 5 + PAPS => chondroitin sulfate D (GlcNAc6S-GlcA2S) proteoglycan + H+ + PAP in the Golgi apparatus. uronyl 2-sulfotransferase (chondroitin sulfate D (GlcNAc6S-GlcA2S), precursor 5) (EC 2.8.2.-), encoded by UST.
- 3-beta-D-glucuronosyl-3-beta-D-galactosyl-4-beta-D-galactosyl-O-beta-D-xylosylprotein + UDP-N-acetylglucosamine => H+ + heparan sulfate, precursor 1 + UDP in the Golgi apparatus. glucuronosyl-galactosyl-proteoglycan 4-alpha-N-acetylglucosaminyltransferase (EC 2.4.1.223), encoded by EXTL3 or EXTL2.
- heparan sulfate, precursor 1 + UDP-glucuronate => H+ + heparan sulfate, precursor 2 + UDP in the Golgi apparatus. exostosin glycosyltransferase (heparan sulfate) (EC 2.4.1.224, 2.4.1.225), encoded by EXT2 and EXT1.
- heparan sulfate, precursor 2 + UDP-N-acetylglucosamine => H+ + heparan sulfate, precursor 3 + UDP in the Golgi apparatus. glucuronosyl-galactosyl-proteoglycan 4-alpha-N-acetylglucosaminyltransferase (EC 2.4.1.223, 2.4.1.224, 2.4.1.225), encoded by (EXT2 and EXT1) or EXTL3 or EXTL1.
- heparan sulfate, precursor 3 + UDP-glucuronate => H+ + heparan sulfate, precursor 4 + UDP in the Golgi apparatus. exostosin glycosyltransferase (heparan sulfate) (EC 2.4.1.224, 2.4.1.225), encoded by EXT2 and EXT1.
- heparan sulfate, precursor 4 + UDP-N-acetylglucosamine => H+ + heparan sulfate, precursor 5 + UDP in the Golgi apparatus. glucuronosyl-galactosyl-proteoglycan 4-alpha-N-acetylglucosaminyltransferase (EC 2.4.1.223, 2.4.1.224, 2.4.1.225), encoded by (EXT2 and EXT1) or EXTL3 or EXTL1.
- heparan sulfate, precursor 5 + UDP-glucuronate => H+ + heparan sulfate, precursor 6 + UDP in the Golgi apparatus. exostosin glycosyltransferase (heparan sulfate) (EC 2.4.1.224, 2.4.1.225), encoded by EXT2 and EXT1.
- heparan sulfate, precursor 6 + UDP-N-acetylglucosamine => H+ + heparan sulfate, precursor 7 + UDP in the Golgi apparatus. glucuronosyl-galactosyl-proteoglycan 4-alpha-N-acetylglucosaminyltransferase (EC 2.4.1.223, 2.4.1.224, 2.4.1.225), encoded by (EXT2 and EXT1) or EXTL3 or EXTL1.
- heparan sulfate, precursor 7 + UDP-glucuronate => H+ + heparan sulfate, precursor 8 + UDP in the Golgi apparatus. exostosin glycosyltransferase (heparan sulfate) (EC 2.4.1.224, 2.4.1.225), encoded by EXT2 and EXT1.
- heparan sulfate, precursor 8 + UDP-N-acetylglucosamine => H+ + heparan sulfate, precursor 9 + UDP in the Golgi apparatus. glucuronosyl-galactosyl-proteoglycan 4-alpha-N-acetylglucosaminyltransferase (EC 2.4.1.223, 2.4.1.224, 2.4.1.225), encoded by (EXT2 and EXT1) or EXTL3 or EXTL1.
- 4 H2O + heparan sulfate, precursor 9 + 4 PAPS => 4 acetate + 4 H+ + heparan sulfate, precursor 10 + 4 PAP in the Golgi apparatus. [heparan sulfate]-glucosamine N-sulfotransferase (heparan sulfate, precursor 9) (EC 2.8.2.8), encoded by NDST1 or NDST4 or NDST3 or NDST2.
- heparan sulfate, precursor 10 => heparan sulfate, precursor 11 in the Golgi apparatus. heparosan-N-sulfate-D-glucuronate glucurono-5-epimerase (EC 5.1.3.17), encoded by GLCE.
- heparan sulfate, precursor 11 + 2 PAPS => 2 H+ + heparan sulfate, precursor 12 + 2 PAP in the Golgi apparatus. heparan sulfate 2-O-sulfotransferase (heparan sulfate, precursor 11) (EC 2.8.2.-), encoded by HS2ST1.
- heparan sulfate, precursor 12 + 3 PAPS => 3 H+ + heparan sulfate, precursor 13 + 3 PAP in the Golgi apparatus. heparan sulfate 6-O-sulfotransferase (heparan sulfate, precursor 12) (EC 2.8.2.-), encoded by HS6ST1 or HS6ST2 or HS6ST3.
- heparan sulfate, precursor 13 + PAPS => H+ + heparan sulfate, precursor 14 + PAP in the Golgi apparatus. heparan sulfate-glucosamine 3-sulfotransferase (heparan sulfate) (EC 2.8.2.23), encoded by HS3ST1 or HS3ST4 or HS3ST5.
- heparan sulfate, precursor 14 + PAPS => H+ + heparan sulfate, precursor 15 + PAP in the Golgi apparatus. heparan sulfate-glucosamine 3-sulfotransferase (heparan sulfate) (EC 2.8.2.23, 2.8.2.29), encoded by HS3ST2 or HS3ST4 or HS3ST5.
- heparan sulfate, precursor 15 + PAPS => H+ + heparan sulfate proteoglycan + PAP in the Golgi apparatus. [heparan sulfate]-glucosamine 3-sulfotransferase 1 (heparan sulfate) (EC 2.8.2.23, 2.8.2.30), encoded by HS3ST1 or HS3ST3B1 or HS3ST3A1 or HS3ST6 or HS3ST4 or HS3ST5.

Genes: XYLT2, XYLT1, B4GALT7, B3GALT6, B3GAT1, B3GAT2, B3GAT3, CSGALNACT1, CSGALNACT2, EXTL3, EXTL2, EXT2, EXT1, EXTL1, NDST1, NDST4, NDST3, NDST2, GLCE, HS2ST1, HS6ST1, HS6ST2, HS6ST3, HS3ST1, HS3ST4, HS3ST5, HS3ST2, HS3ST3B1, HS3ST3A1, HS3ST6, CHST12, CHST14, CHST11, CHST13, CHST7, CHPF2, CHPF, CHSY1, CHSY3, DSE, UST, CHST3, CHST15

Subsystem: Chondroitin / heparan sulfate biosynthesis